L-glutamine degradation I in an organism or community that the file does not name
Subsystem of agita_genomic (mishakula-group/Dechloromonas_agitata_GSM), a genome-scale metabolic model of an organism or community that the file does not name. It holds 4 reactions and 1 gene.

- H2O-c0 + L-Glutamine-c0 → NH3-c0 + L-Glutamate-c0 in the cytosol. L-Glutamine amidohydrolase (EC 3.5.1.38, 3.5.1.2), encoded by NZ_KI912532_1_1779563_1780186. KEGG R00256; MetaNetX MNXR100030.
- H2O-c0 + L-Asparagine-c0 → NH3-c0 + L-Aspartate-c0 in the cytosol. L-Asparagine amidohydrolase (EC 3.5.1.38, 3.5.1.2), encoded by NZ_KI912532_1_1779563_1780186. KEGG R00485; MetaNetX MNXR96056.
- L-Aspartate-c0 → NH3-c0 + Fumarate-c0 in the cytosol. L-Aspartate ammonia-lyase (EC 3.5.1.38, 3.5.1.2), encoded by NZ_KI912532_1_1779563_1780186. KEGG R00490; MetaNetX MNXR96099.
- H2O-c0 + D-Glutamine → NH3-c0 + D-Glutamate-c0 in the cytosol. D-Glutamine amidohydrolase (EC 3.5.1.38, 3.5.1.2), encoded by NZ_KI912532_1_1779563_1780186. KEGG R01579; MetaNetX MNXR107063.